Pathway: Styrene degradation - Shewanella sp. LC6
KEGG pathway shen00643
Organism: Shewanella sp. LC6 (Prokaryotes > Bacteria > other Gammaproteobacteria > Alteromonadales)
Projected from a reference pathway through KEGG orthologs, so not all of it need apply to this organism.
Only part of this genome's gene assignments is listed here.
Class: Metabolism > Xenobiotics biodegradation and metabolism

## Reactions
- 4-Maleylacetoacetate <=> 4-Fumarylacetoacetate (R03181, EC 5.2.1.2). Catalysed by maleylacetoacetate isomerase: maiA (FJD32_015110).
